One subsystem of YT_bin_34_pep (JianfengLiu1/Biohydrogen_GEMs_iMeta), a genome-scale metabolic model of an organism or community that the file does not name: 13 reactions.
The model file names no subsystems; reactions are grouped by the subsystem or pathway that their identifiers have in BiGG, VMH, KEGG or MetaCyc, so a group may be only a fragment of its pathway.

reaction | equation | compartment | EC | gene rule | PMID
Arsenate transporter (extracellular to periplasm) | Arsenate [extracellular space] <=> Arsenate [periplasm] | several | - | - | -
Cellulose export system | Cellulose (n=4 repeating units) [periplasm] => Cellulose (n=4 repeating units) [extracellular space] | several | - | - | -
Co transport via diffusion (extracellular to periplasm) | Carbon monoxide [extracellular space] <=> Carbon monoxide [periplasm] | several | - | none (spontaneous) | -
Fatty acid (dodecanoate) transport via facilitated irreversible diffusion (extracellular to periplasm) | Dodecanoate (n-C12:0) [extracellular space] => Dodecanoate (n-C12:0) [periplasm] | several | - | - | -
Hexadecanoate transport via facilitated irreversible diffusion (extracellular to periplasm) | Hexadecanoate (n-C16:0) [extracellular space] => Hexadecanoate (n-C16:0) [periplasm] | several | - | - | -
Hexadecenoate transport via facilitated irreversible diffusion (extracellular to periplasm) | Hexadecenoate (n-C16:1) [extracellular space] => Hexadecenoate (n-C16:1) [periplasm] | several | - | - | -
Myo-inositol phosphate transport via diffusion (extracellular to periplasm) | Myo-Inositol hexakisphosphate [extracellular space] => Myo-Inositol hexakisphosphate [periplasm] | several | - | - | -
Octadecanoate transport via facilitated irreversible diffusion (extracellular to periplasm) | Octadecanoate (n-C18:0) [extracellular space] => Octadecanoate (n-C18:0) [periplasm] | several | - | - | -
Octadecenoate (n-C18:1) transport via facilitated irreversible diffusion (extracellular to periplasm) | Octadecenoate (n-C18:1) [extracellular space] => Octadecenoate (n-C18:1) [periplasm] | several | - | - | -
R 3 Hydroxy acid transport diffusion C80  extracellular to periplasm | 3 hydroxyoctanoic acid [periplasm] <=> 3 hydroxyoctanoic acid [extracellular space] | several | - | - | -
Salmochelin S4 Fe III transport via ton system extracellular | H+ [periplasm] + Salmochelin-S4-Fe-III [extracellular space] => H+ [cytosol] + Salmochelin-S4-Fe-III [periplasm] | several | - | - | -
Tetradecanoate transport via facilitated irreversible diffusion (extracellular to periplasm) | Tetradecanoate (n-C14:0) [extracellular space] => Tetradecanoate (n-C14:0) [periplasm] | several | - | - | -
Tetradecenoate transport via facilitated irreversible diffusion (extracellular to periplasm) | Tetradecenoate (n-C14:1) [extracellular space] => Tetradecenoate (n-C14:1) [periplasm] | several | - | - | -

Subsystem: Transport, Outer Membrane